Microbial metabolism in diverse environments - Marilutibacter alkalisoli (part 1 of 2)
KEGG pathway lyj01120
Organism: Marilutibacter alkalisoli (Prokaryotes > Bacteria > other Gammaproteobacteria > Marilutibacter)
Derived from the reference map by orthology, which does not show that the pathway is active here.
Class: Pathway map

Methylcitrate cycle (module M00982, complete in this genome):
1) Oxaloacetate + Propanoyl-CoA <=> 2-Methylcitrate. 2-Methylcitrate + CoA <=> Propanoyl-CoA + Oxaloacetate + H2O (R00931, EC 2.3.3.5). Catalysed by 2-methylcitrate synthase: prpC (FKV23_04940).
2) 2-Methylcitrate <=> 2-Methyl-trans-aconitate. 2-Methylcitrate <=> 2-Methyl-trans-aconitate + H2O (R11263, EC 4.2.1.117). Catalysed by 2-methylcitrate dehydratase (2-methyl-trans-aconitate forming): acnD (FKV23_02120).
3) 2-Methyl-trans-aconitate <=> (Z)-But-2-ene-1,2,3-tricarboxylate (R11264, EC 5.3.3.-). Catalysed by 2-methylaconitate isomerase: prpF (FKV23_02115).
4) (Z)-But-2-ene-1,2,3-tricarboxylate <=> (2S,3R)-3-Hydroxybutane-1,2,3-tricarboxylate. (2S,3R)-3-Hydroxybutane-1,2,3-tricarboxylate <=> (Z)-But-2-ene-1,2,3-tricarboxylate + H2O (R04425, EC 4.2.1.99). Catalysed by aconitate hydratase 2 / 2-methylisocitrate dehydratase: acnB (FKV23_07805); aconitate hydratase A / 2-methylisocitrate dehydratase: acnA (FKV23_07790).
5) (2S,3R)-3-Hydroxybutane-1,2,3-tricarboxylate <=> Succinate. (2S,3R)-3-Hydroxybutane-1,2,3-tricarboxylate <=> Pyruvate + Succinate (R00409, EC 4.1.3.30). Catalysed by isocitrate/methylisocitrate lyase: aceA (FKV23_15685); methylisocitrate lyase: prpB (FKV23_04935).
6) Succinate <=> Fumarate. Quinone + Succinate <=> Hydroquinone + Fumarate (R02164, EC 1.3.5.1). Catalysed by succinate dehydrogenase flavoprotein subunit: FKV23_08855; succinate dehydrogenase iron-sulfur subunit: FKV23_08850; succinate dehydrogenase cytochrome b subunit: sdhC (FKV23_08865); succinate dehydrogenase membrane anchor subunit: sdhD (FKV23_08860).
7) Fumarate <=> (S)-Malate. (S)-Malate <=> Fumarate + H2O (R01082, EC 4.2.1.2). Catalysed by fumarate hydratase, class I: FKV23_08980; fumarate hydratase, class II: FKV23_07400.
8) (S)-Malate <=> Oxaloacetate. (S)-Malate + NAD+ <=> Oxaloacetate + NADH + H+ (R00342, EC 1.1.1.37). Catalysed by malate dehydrogenase: FKV23_11660.

Pentose phosphate pathway, non-oxidative phase, fructose-6P => ribose-5P (module M00007, complete in this genome):
1) D-Fructose 6-phosphate + D-Glyceraldehyde 3-phosphate <=> D-Erythrose 4-phosphate + D-Xylulose 5-phosphate (R01067, EC 2.2.1.1). Catalysed by transketolase: tkt (FKV23_03025).
2) D-Erythrose 4-phosphate + D-Fructose 6-phosphate <=> Sedoheptulose 7-phosphate + D-Glyceraldehyde 3-phosphate. Sedoheptulose 7-phosphate + D-Glyceraldehyde 3-phosphate <=> D-Erythrose 4-phosphate + D-Fructose 6-phosphate (R08575, EC 2.2.1.2). Catalysed by transaldolase: tal (FKV23_15330).
3) Sedoheptulose 7-phosphate + D-Glyceraldehyde 3-phosphate <=> D-Ribose 5-phosphate + D-Xylulose 5-phosphate (R01641, EC 2.2.1.1). Catalysed by transketolase: tkt.
4) D-Xylulose 5-phosphate <=> D-Ribulose 5-phosphate. D-Ribulose 5-phosphate <=> D-Xylulose 5-phosphate (R01529, EC 5.1.3.1). Catalysed by ribulose-phosphate 3-epimerase: FKV23_13965.
5) D-Ribulose 5-phosphate <=> D-Ribose 5-phosphate. D-Ribose 5-phosphate <=> D-Ribulose 5-phosphate (R01056, EC 5.3.1.6). Catalysed by ribose 5-phosphate isomerase A: rpiA (FKV23_02755).

Entner-Doudoroff pathway, glucose-6P => glyceraldehyde-3P + pyruvate (module M00008, complete in this genome):
1) beta-D-Glucose 6-phosphate <=> D-Glucono-1,5-lactone 6-phosphate. beta-D-Glucose 6-phosphate + NADP+ <=> D-Glucono-1,5-lactone 6-phosphate + NADPH + H+ (R02736, EC 1.1.1.363, 1.1.1.49). Catalysed by glucose-6-phosphate 1-dehydrogenase: zwf (FKV23_16185).
2) D-Glucono-1,5-lactone 6-phosphate <=> 6-Phospho-D-gluconate. D-Glucono-1,5-lactone 6-phosphate + H2O <=> 6-Phospho-D-gluconate (R02035, EC 3.1.1.31). Catalysed by 6-phosphogluconolactonase: pgl (FKV23_16180).
3) 6-Phospho-D-gluconate <=> 2-Dehydro-3-deoxy-6-phospho-D-gluconate. 6-Phospho-D-gluconate <=> 2-Dehydro-3-deoxy-6-phospho-D-gluconate + H2O (R02036, EC 4.2.1.12). Catalysed by phosphogluconate dehydratase: FKV23_16175.
4) 2-Dehydro-3-deoxy-6-phospho-D-gluconate <=> D-Glyceraldehyde 3-phosphate + Pyruvate (R05605, EC 4.1.2.14). Catalysed by 2-dehydro-3-deoxyphosphogluconate aldolase / (4S)-4-hydroxy-2-oxoglutarate aldolase: eda (FKV23_16170).

Assimilatory sulfate reduction, sulfate => H2S (module M00176, complete in this genome):
1) Sulfate <=> Adenylyl sulfate. ATP + Sulfate <=> Diphosphate + Adenylyl sulfate (R00529, EC 2.7.7.4). Catalysed by bifunctional enzyme CysN/CysC: cysN (FKV23_13740); sulfate adenylyltransferase subunit 2: cysD (FKV23_13735).
2) Adenylyl sulfate <=> 3'-Phosphoadenylyl sulfate. ATP + Adenylyl sulfate <=> ADP + 3'-Phosphoadenylyl sulfate (R00509, EC 2.7.1.25). Catalysed by bifunctional enzyme CysN/CysC: cysN.
3) 3'-Phosphoadenylyl sulfate <=> Sulfite. Thioredoxin + 3'-Phosphoadenylyl sulfate <=> Thioredoxin disulfide + Sulfite + Adenosine 3',5'-bisphosphate (R02021, EC 1.8.4.8). Catalysed by phosphoadenosine phosphosulfate reductase: FKV23_04035.
4) Sulfite <=> Hydrogen sulfide. Hydrogen sulfide + 3 NADP+ + 3 H2O <=> Sulfite + 3 NADPH + 3 H+ (R00858, EC 1.8.1.2). Catalysed by sulfite reductase (NADPH) flavoprotein alpha-component: FKV23_04045, FKV23_04065; sulfite reductase (NADPH) hemoprotein beta-component: cysI (FKV23_04040).

Assimilatory nitrate reduction, nitrate => ammonia (module M00531, complete in this genome):
1) Nitrate <=> Nitrite. Nitrite + Acceptor + H2O <=> Nitrate + Reduced acceptor (R00798, EC 1.7.99.-). Catalysed by assimilatory nitrate reductase catalytic subunit: FKV23_03230; nitrate reductase (cytochrome): napA (FKV23_07945); nitrate reductase (cytochrome), electron transfer subunit: FKV23_07950.
2) Nitrite <=> Ammonia. Ammonia + 3 NAD+ + 2 H2O <=> Nitrite + 3 NADH + 3 H+ (R00787, EC 1.7.1.4). Catalysed by nitrite reductase [NAD(P)H] small subunit: nirD (FKV23_03235); nitrite reductase [NAD(P)H] large subunit: FKV23_03240. Alternatively: Ammonia + 3 NADP+ + 2 H2O <=> Nitrite + 3 NADPH + 3 H+ (R00789, EC 1.7.1.4). Catalysed by nitrite reductase [NAD(P)H] small subunit: nirD; nitrite reductase [NAD(P)H] large subunit: FKV23_03240.

Reductive pentose phosphate cycle (Calvin cycle) (module M00165, partly present):
1) CO2 + D-Ribulose 1,5-bisphosphate <=> 3-Phospho-D-glycerate. Reaction R00024. No gene is listed for this step.
2) 3-Phospho-D-glycerate <=> 3-Phospho-D-glyceroyl phosphate. ATP + 3-Phospho-D-glycerate <=> ADP + 3-Phospho-D-glyceroyl phosphate (R01512, EC 2.7.2.3). Catalysed by phosphoglycerate kinase: FKV23_03175.
3) 3-Phospho-D-glyceroyl phosphate <=> D-Glyceraldehyde 3-phosphate. D-Glyceraldehyde 3-phosphate + Orthophosphate + NAD+ <=> 3-Phospho-D-glyceroyl phosphate + NADH + H+ (R01061, EC 1.2.1.12). Catalysed by glyceraldehyde 3-phosphate dehydrogenase (phosphorylating): gap (FKV23_03145).
4) D-Glyceraldehyde 3-phosphate <=> Glycerone phosphate (R01015, EC 5.3.1.1). Catalysed by triosephosphate isomerase (TIM): FKV23_06690.
5) D-Glyceraldehyde 3-phosphate + Glycerone phosphate <=> D-Fructose 1,6-bisphosphate. D-Fructose 1,6-bisphosphate <=> Glycerone phosphate + D-Glyceraldehyde 3-phosphate (R01068, EC 4.1.2.13). Catalysed by fructose-bisphosphate aldolase, class I: FKV23_03205.
6) D-Fructose 1,6-bisphosphate <=> D-Fructose 6-phosphate. D-Fructose 1,6-bisphosphate + H2O <=> D-Fructose 6-phosphate + Orthophosphate (R00762, EC 3.1.3.11). Catalysed by fructose-1,6-bisphosphatase I: FKV23_00100.
7) D-Fructose 6-phosphate + D-Glyceraldehyde 3-phosphate <=> D-Erythrose 4-phosphate + D-Xylulose 5-phosphate. Reaction R01067 (tkt), as in step 1 of module M00007.
8) D-Erythrose 4-phosphate + Glycerone phosphate <=> Sedoheptulose 1,7-bisphosphate. Sedoheptulose 1,7-bisphosphate <=> Glycerone phosphate + D-Erythrose 4-phosphate (R01829, EC 4.1.2.13). Catalysed by fructose-bisphosphate aldolase, class I: FKV23_03205.
9) From the product of step 7: D-Erythrose 4-phosphate + D-Fructose 6-phosphate <=> Sedoheptulose 7-phosphate + D-Glyceraldehyde 3-phosphate. Reaction R08575 (tal), as in step 2 of module M00007.
10) From the product of step 8: Sedoheptulose 1,7-bisphosphate <=> Sedoheptulose 7-phosphate. Reaction R01845. No gene is listed for this step.
11) Sedoheptulose 7-phosphate + D-Glyceraldehyde 3-phosphate <=> D-Ribose 5-phosphate + D-Xylulose 5-phosphate. Reaction R01641 (tkt), as in step 3 of module M00007.
12) D-Ribose 5-phosphate <=> D-Ribulose 5-phosphate. Reaction R01056 (rpiA), as in step 5 of module M00007.
13) From the product of step 11: D-Xylulose 5-phosphate <=> D-Ribulose 5-phosphate. Reaction R01529 (FKV23_13965), as in step 4 of module M00007.
14) D-Ribulose 5-phosphate <=> D-Ribulose 1,5-bisphosphate. Reaction R01523. No gene is listed for this step.

Pentose phosphate pathway (Pentose phosphate cycle) (module M00004, partly present):
1) beta-D-Glucose 6-phosphate <=> D-Glucono-1,5-lactone 6-phosphate. Reaction R02736 (zwf), as in step 1 of module M00008. Alternatively: beta-D-Glucose 6-phosphate + NAD+ <=> D-Glucono-1,5-lactone 6-phosphate + NADH + H+ (R10907, EC 1.1.1.363). Catalysed by glucose-6-phosphate 1-dehydrogenase: zwf.
2) D-Glucono-1,5-lactone 6-phosphate <=> 6-Phospho-D-gluconate. Reaction R02035 (pgl), as in step 2 of module M00008.
3) 6-Phospho-D-gluconate <=> D-Ribulose 5-phosphate. Reaction R01528 or R10221. No gene is listed for this step.
4) D-Ribulose 5-phosphate <=> D-Xylulose 5-phosphate. Reaction R01529 (FKV23_13965), as in step 4 of module M00007.
5) From the product of step 3: D-Ribulose 5-phosphate <=> D-Ribose 5-phosphate. Reaction R01056 (rpiA), as in step 5 of module M00007.
6) D-Ribose 5-phosphate + D-Xylulose 5-phosphate <=> Sedoheptulose 7-phosphate + D-Glyceraldehyde 3-phosphate. Reaction R01641 (tkt), as in step 3 of module M00007.
7) Sedoheptulose 7-phosphate + D-Glyceraldehyde 3-phosphate <=> D-Erythrose 4-phosphate + D-Fructose 6-phosphate. Reaction R08575 (tal), as in step 2 of module M00007.
8) D-Erythrose 4-phosphate + D-Xylulose 5-phosphate <=> D-Fructose 6-phosphate + D-Glyceraldehyde 3-phosphate. Reaction R01067 (tkt), as in step 1 of module M00007.
9) D-Fructose 6-phosphate <=> alpha-D-Glucose 6-phosphate. alpha-D-Glucose 6-phosphate <=> D-Fructose 6-phosphate (R13199, EC 5.3.1.9). Catalysed by glucose-6-phosphate isomerase: FKV23_06465.
10) alpha-D-Glucose 6-phosphate <=> beta-D-Glucose 6-phosphate (R02739, EC 5.3.1.9). Catalysed by glucose-6-phosphate isomerase: FKV23_06465.

Reductive citrate cycle (Arnon-Buchanan cycle) (module M00173, partly present):
1) Acetyl-CoA <=> Pyruvate. Reaction R01196 or R10866. No gene is listed for this step.
2) Pyruvate <=> Phosphoenolpyruvate. ATP + Pyruvate + H2O <=> AMP + Phosphoenolpyruvate + Orthophosphate (R00199, EC 2.7.9.2). Catalysed by pyruvate, water dikinase: ppsA (FKV23_08115).
3) Phosphoenolpyruvate <=> Oxaloacetate. Orthophosphate + Oxaloacetate <=> H2O + Phosphoenolpyruvate + CO2 (R00345, EC 4.1.1.31). Catalysed by phosphoenolpyruvate carboxylase: FKV23_01430.
4) Oxaloacetate <=> (S)-Malate. Reaction R00342 (FKV23_11660), as in step 8 of module M00982.
5) (S)-Malate <=> Fumarate. Reaction R01082 (FKV23_08980, FKV23_07400), as in step 7 of module M00982.
6) Fumarate <=> Succinate. Reaction R02164 (FKV23_08855, FKV23_08850, sdhC, sdhD), as in step 6 of module M00982.
7) Succinate <=> Succinyl-CoA. ATP + Succinate + CoA <=> ADP + Orthophosphate + Succinyl-CoA (R00405, EC 6.2.1.5). Catalysed by succinyl-CoA synthetase alpha subunit: sucD (FKV23_13195); succinyl-CoA synthetase beta subunit: sucC (FKV23_13200).
8) Succinyl-CoA <=> 2-Oxoglutarate. Reaction R01197. No gene is listed for this step.
9) 2-Oxoglutarate <=> Isocitrate. Isocitrate + NADP+ <=> 2-Oxoglutarate + CO2 + NADPH + H+ (R00267, EC 1.1.1.42). Catalysed by isocitrate dehydrogenase: FKV23_16830.
10) Isocitrate <=> cis-Aconitate. Isocitrate <=> cis-Aconitate + H2O (R01900, EC 4.2.1.3). Catalysed by aconitate hydratase 2 / 2-methylisocitrate dehydratase: acnB; aconitate hydratase A / 2-methylisocitrate dehydratase: acnA.
11) cis-Aconitate <=> Citrate. Citrate <=> cis-Aconitate + H2O (R01325, EC 4.2.1.3). Catalysed by aconitate hydratase 2 / 2-methylisocitrate dehydratase: acnB; aconitate hydratase A / 2-methylisocitrate dehydratase: acnA.
12) Citrate <=> (3S)-Citryl-CoA. Reaction R01322. No gene is listed for this step.
13) (3S)-Citryl-CoA <=> Oxaloacetate + Acetyl-CoA. Reaction R00354. No gene is listed for this step.

Denitrification, nitrate => nitrogen (module M00529, partly present):
1) Nitrate <=> Nitrite. Reaction R00798 (FKV23_03230, napA, FKV23_07950), as in step 1 of module M00531.
  Alternative to step 1: Nitrate => Nitrite. 2 Ferrocytochrome + Nitrate <=> 2 Ferricytochrome + Nitrite + H2O (R03071, EC 1.9.6.1). Catalysed by nitrate reductase (cytochrome): napA.
2) Nitrite <=> Nitric oxide. Nitric oxide + H2O + Ferricytochrome c <=> Nitrite + Ferrocytochrome c + H+ (R00783, EC 1.7.2.1). Catalysed by nitrite reductase (NO-forming): nirK (FKV23_05670). Alternatively: Nitric oxide + H2O + Oxidized azurin <=> Nitrite + Reduced azurin + H+ (R00785, EC 1.7.2.1). Catalysed by nitrite reductase (NO-forming): nirK.
3) Nitric oxide <=> Nitrous oxide. 2 Nitric oxide + 2 Ferrocytochrome c + 2 H+ <=> Nitrous oxide + 2 Ferricytochrome c + H2O (R00294, EC 1.7.2.5). Catalysed by nitric oxide reductase subunit B: FKV23_05655.
4) Nitrous oxide <=> Nitrogen. Reaction R02804. No gene is listed for this step.

Further reactions:
  Acetyl-CoA <=> Malonyl-CoA. ATP + Acetyl-CoA + HCO3- <=> ADP + Orthophosphate + Malonyl-CoA (R00742, EC 6.4.1.2). Catalysed by acetyl-CoA carboxylase, biotin carboxylase subunit: accC (FKV23_02325); acetyl-CoA carboxylase carboxyl transferase subunit alpha: FKV23_11565; acetyl-CoA carboxylase carboxyl transferase subunit beta: FKV23_06670; acetyl-CoA carboxylase biotin carboxyl carrier protein: FKV23_02330.
  3-Hydroxypropionyl-CoA <=> Propenoyl-CoA. 3-Hydroxypropionyl-CoA <=> Propenoyl-CoA + H2O (R03045, EC 4.2.1.17). Catalysed by 3-hydroxyacyl-CoA dehydrogenase / enoyl-CoA hydratase / 3-hydroxybutyryl-CoA epimerase: FKV23_10750.
  Propenoyl-CoA <=> Propanoyl-CoA. Propanoyl-CoA + NADP+ <=> Propenoyl-CoA + NADPH + H+ (R00919, EC 1.3.1.-). Catalysed by acrylyl-CoA reductase (NADPH): FKV23_07355, FKV23_09900.
  Crotonoyl-CoA <=> (S)-3-Hydroxybutanoyl-CoA. (S)-3-Hydroxybutanoyl-CoA <=> Crotonoyl-CoA + H2O (R03026, EC 4.2.1.17). Catalysed by 3-hydroxyacyl-CoA dehydrogenase / enoyl-CoA hydratase / 3-hydroxybutyryl-CoA epimerase: FKV23_10750.
  (S)-3-Hydroxybutanoyl-CoA <=> Acetoacetyl-CoA. (S)-3-Hydroxybutanoyl-CoA + NAD+ <=> Acetoacetyl-CoA + NADH + H+ (R01975, EC 1.1.1.35). Catalysed by 3-hydroxyacyl-CoA dehydrogenase / enoyl-CoA hydratase / 3-hydroxybutyryl-CoA epimerase: FKV23_10750; 3-hydroxyacyl-CoA dehydrogenase: FKV23_08240.
  Acetoacetyl-CoA <=> Acetyl-CoA. 2 Acetyl-CoA <=> CoA + Acetoacetyl-CoA (R00238, EC 2.3.1.16, 2.3.1.9). Catalysed by acetyl-CoA C-acetyltransferase: FKV23_09960, FKV23_15890; acetyl-CoA acyltransferase: FKV23_08245.
  2-Hydroxymuconate semialdehyde <=> 2-Hydroxymuconate. 2-Hydroxymuconate semialdehyde + NAD+ + H2O <=> 2-Hydroxymuconate + NADH + H+ (R02762, EC 1.2.1.85). Catalysed by aminomuconate-semialdehyde/2-hydroxymuconate-6-semialdehyde dehydrogenase: FKV23_07545.
  2-Hydroxymuconate <=> gamma-Oxalocrotonate (R03966, EC 5.3.2.6). Catalysed by 4-oxalocrotonate tautomerase: FKV23_01480, FKV23_09865.
  2-Hydroxy-2,4-pentadienoate <=> 4-Hydroxy-2-oxopentanoate. 2-Hydroxy-2,4-pentadienoate + H2O <=> 4-Hydroxy-2-oxopentanoate (R02601, EC 4.2.1.80). Catalysed by 2-keto-4-pentenoate hydratase: FKV23_01345.
  2-Hydroxy-5-methyl-cis,cis-muconic semialdehyde <=> 2-Hydroxy-5-methyl-cis,cis-muconate. 2-Hydroxy-5-methyl-cis,cis-muconic semialdehyde + NAD+ + H2O <=> 2-Hydroxy-5-methyl-cis,cis-muconate + NADH + H+ (R05353, EC 1.2.1.85). Catalysed by aminomuconate-semialdehyde/2-hydroxymuconate-6-semialdehyde dehydrogenase: FKV23_07545.
  2-Hydroxy-5-methyl-cis,cis-muconate <=> 2-Oxo-5-methyl-cis-muconate (R05389, EC 5.3.2.6). Catalysed by 4-oxalocrotonate tautomerase: FKV23_01480, FKV23_09865.
  Acetoacetyl-CoA <=> (R)-3-Hydroxybutanoyl-CoA. (R)-3-Hydroxybutanoyl-CoA + NADP+ <=> Acetoacetyl-CoA + NADPH + H+ (R01977, EC 1.1.1.36). Catalysed by acetoacetyl-CoA reductase: phbB (FKV23_10275).
  Oxaloacetate + Acetyl-CoA <=> Citrate. Citrate + CoA <=> Acetyl-CoA + H2O + Oxaloacetate (R00351, EC 2.3.3.1, 2.3.3.5). Catalysed by citrate synthase: FKV23_02935; 2-methylcitrate synthase: prpC.
  Isocitrate <=> Oxalosuccinate. Isocitrate + NADP+ <=> Oxalosuccinate + NADPH + H+ (R01899, EC 1.1.1.42). Catalysed by isocitrate dehydrogenase: FKV23_16830.
  Oxalosuccinate <=> 2-Oxoglutarate. Oxalosuccinate <=> 2-Oxoglutarate + CO2 (R00268, EC 1.1.1.42). Catalysed by isocitrate dehydrogenase: FKV23_16830.
  2-Oxoglutarate <=> L-Glutamate. L-Glutamate + NADP+ + H2O <=> 2-Oxoglutarate + Ammonia + NADPH + H+ (R00248, EC 1.4.1.13). Catalysed by glutamate synthase (NADPH) large chain: gltB (FKV23_00605); glutamate synthase (NADPH) small chain: FKV23_00600.
  Glutaryl-CoA <=> Crotonoyl-CoA. Glutaryl-CoA + Electron-transferring flavoprotein <=> Crotonoyl-CoA + Reduced electron-transferring flavoprotein + CO2 (R02488, EC 1.3.8.6). Catalysed by glutaryl-CoA dehydrogenase: FKV23_08920.
  L-2-Aminoadipate 6-semialdehyde <=> L-2-Aminoadipate (R13037). Catalysed by L-aminoadipate-semialdehyde dehydrogenase: FKV23_10525.
  Glycine <=> L-Serine. 5,10-Methylenetetrahydrofolate + Glycine + H2O <=> Tetrahydrofolate + L-Serine (R00945, EC 2.1.2.1). Catalysed by glycine hydroxymethyltransferase: FKV23_13460.
  2-Phospho-D-glycerate <=> Phosphoenolpyruvate. 2-Phospho-D-glycerate <=> Phosphoenolpyruvate + H2O (R00658, EC 4.2.1.11). Catalysed by enolase 1/2/3: FKV23_05470.
  trans-Cinnamate <=> cis-3-(3-Carboxyethenyl)-3,5-cyclohexadiene-1,2-diol. trans-Cinnamate + Oxygen + NADH + H+ <=> cis-3-(3-Carboxyethenyl)-3,5-cyclohexadiene-1,2-diol + NAD+ (R06783, EC 1.14.12.19). Catalysed by 3-phenylpropionate/trans-cinnamate dioxygenase ferredoxin component: FKV23_04095.
  5-Carboxy-2-pentenoyl-CoA <=> (3S)-3-Hydroxyadipyl-CoA. 5-Carboxy-2-pentenoyl-CoA + H2O <=> (3S)-3-Hydroxyadipyl-CoA (R06942, EC 4.2.1.17). Catalysed by 3-hydroxyacyl-CoA dehydrogenase / enoyl-CoA hydratase / 3-hydroxybutyryl-CoA epimerase: FKV23_10750.
  (3S)-3-Hydroxyadipyl-CoA <=> 3-Oxoadipyl-CoA. (3S)-3-Hydroxyadipyl-CoA + NAD+ <=> 3-Oxoadipyl-CoA + NADH + H+ (R06941, EC 1.1.1.35). Catalysed by 3-hydroxyacyl-CoA dehydrogenase / enoyl-CoA hydratase / 3-hydroxybutyryl-CoA epimerase: FKV23_10750.
  3-Oxoadipyl-CoA <=> Succinyl-CoA. Succinyl-CoA + Acetyl-CoA <=> CoA + 3-Oxoadipyl-CoA (R00829, EC 2.3.1.16). Catalysed by acetyl-CoA acyltransferase: FKV23_08245.
  Acetate <=> Acetyl-CoA. ATP + Acetate + CoA <=> AMP + Diphosphate + Acetyl-CoA (R00235, EC 6.2.1.1). Catalysed by acetyl-CoA synthetase: acs (FKV23_16685).
  10-Formyltetrahydrofolate <=> 5,10-Methenyltetrahydrofolate. 5,10-Methenyltetrahydrofolate + H2O <=> 10-Formyltetrahydrofolate + H+ (R01655, EC 3.5.4.9). Catalysed by methylenetetrahydrofolate dehydrogenase (NADP+) / methenyltetrahydrofolate cyclohydrolase: folD (FKV23_08160).
  5,10-Methenyltetrahydrofolate <=> 5,10-Methylenetetrahydrofolate. 5,10-Methylenetetrahydrofolate + NADP+ <=> 5,10-Methenyltetrahydrofolate + NADPH (R01220, EC 1.5.1.5). Catalysed by methylenetetrahydrofolate dehydrogenase (NADP+) / methenyltetrahydrofolate cyclohydrolase: folD.
  5,10-Methylenetetrahydrofolate <=> 5-Methyltetrahydrofolate. 5-Methyltetrahydrofolate + NAD+ <=> 5,10-Methylenetetrahydrofolate + NADH + H+ (R07168, EC 1.5.1.54). Catalysed by methylenetetrahydrofolate reductase (NADH): metF (FKV23_03395).
  (2R)-3-Sulfolactate <=> 3-Sulfopyruvate. (2R)-3-Sulfolactate + NAD+ <=> 3-Sulfopyruvate + NADH + H+ (R07136, EC 1.1.1.37). Catalysed by malate dehydrogenase: FKV23_11660.
  D-Galactonate <=> 2-Dehydro-3-deoxy-D-galactonate. D-Galactonate <=> 2-Dehydro-3-deoxy-D-galactonate + H2O (R03033, EC 4.2.1.6). Catalysed by galactonate dehydratase: dgoD (FKV23_14975).
  L-Aspartate <=> 4-Phospho-L-aspartate. ATP + L-Aspartate <=> ADP + 4-Phospho-L-aspartate (R00480, EC 2.7.2.4). Catalysed by bifunctional aspartokinase / homoserine dehydrogenase 1: thrA (FKV23_02610); bifunctional diaminopimelate decarboxylase / aspartate kinase: FKV23_04200.
  4-Phospho-L-aspartate <=> L-Aspartate 4-semialdehyde. L-Aspartate 4-semialdehyde + Orthophosphate + NADP+ <=> 4-Phospho-L-aspartate + NADPH + H+ (R02291, EC 1.2.1.11). Catalysed by aspartate-semialdehyde dehydrogenase: FKV23_06635.
  5-Carboxymethyl-2-hydroxymuconate <=> 5-Carboxy-2-oxohept-3-enedioate (R04379, EC 5.3.3.10). Catalysed by 5-carboxymethyl-2-hydroxymuconate isomerase: FKV23_16300.
  2-Dehydro-3-deoxy-D-gluconate <=> 2-Dehydro-3-deoxy-6-phospho-D-gluconate. ATP + 2-Dehydro-3-deoxy-D-gluconate <=> ADP + 2-Dehydro-3-deoxy-6-phospho-D-gluconate (R01541, EC 2.7.1.45). Catalysed by 2-dehydro-3-deoxygluconokinase: FKV23_01385.
